Glycolysis / Gluconeogenesis in an organism or community that the file does not name
Subsystem of GCF_001425355 (apachecolab/GEM-Generation-Pipeline), a genome-scale metabolic model of an organism or community that the file does not name. It holds 22 reactions and 27 genes.
The model file names no subsystems; reactions are grouped by the subsystem or pathway that their identifiers have in BiGG, VMH, KEGG or MetaCyc, so a group may be only a fragment of its pathway.

1. Alcohol dehydrogenase (ethanol, NADP), EC 1.1.1.1, 1.1.1.184, 1.1.1.2, 1.1.1.21, 1.1.1.71
   Ethanol + NADP+ <-> Acetaldehyde + H+ + NADPH  (cytosol)
   Genes: WP_055988292.1

2. Enolase, EC 4.2.1.11
   D-Glycerate 2-phosphate <-> H2O + Phosphoenolpyruvate  (cytosol)
   Genes: WP_055987466.1

3. Pyruvate kinase, EC 2.7.1.40
   ADP + H+ + Phosphoenolpyruvate -> ATP + Pyruvate  (cytosol)
   Genes: WP_055981629.1 or WP_055981637.1

4. L-lactate dehydrogenase, EC 1.1.1.27
   L-Lactate + NAD+ <-> H+ + NADH + Pyruvate  (cytosol)
   Genes: WP_055980469.1

5. Pyruvate dehydrogenase, EC 1.2.1.51, 1.2.4.1, 1.8.1.4, 2.3.1.12
   CoA + NAD+ + Pyruvate -> Acetyl-CoA + CO2 + NADH  (cytosol)
   Genes: WP_055978673.1 or WP_055980908.1 or WP_055984472.1 or WP_055987868.1 or (WP_055978673.1 and WP_055984472.1) or (WP_055978673.1 and WP_055980908.1 and WP_055984472.1)

6. Aldose 1-epimerase (glucose)
   D-Glucose (glc__bD_c) <-> D-Glucose (glc__D_c)  (cytosol)
   Genes: WP_055987742.1

7. Hexokinase (D-glucose:ATP), EC 2.7.1.1, 2.7.1.2
   ATP + D-Glucose -> ADP + D-Glucose 6-phosphate + H+  (cytosol)
   Genes: WP_055983242.1 or WP_055986109.1

8. Glucose-6-phosphate phosphatase, EC 3.1.3.58, 3.1.3.9
   D-Glucose 6-phosphate + H2O -> D-Glucose + Phosphate  (cytosol)
   Genes: WP_055978935.1

9. Glucose-6-phosphate isomerase, EC 5.3.1.9
   D-Glucose 6-phosphate <-> D-Fructose 6-phosphate  (cytosol)
   Genes: WP_055986420.1

10. Phosphofructokinase, EC 2.7.1.11
   ATP + D-Fructose 6-phosphate -> ADP + D-Fructose 1,6-bisphosphate + H+  (cytosol)
   Genes: WP_055984050.1

11. Fructose-bisphosphate aldolase, EC 4.1.2.13
   D-Fructose 1,6-bisphosphate <-> Dihydroxyacetone phosphate + Glyceraldehyde 3-phosphate  (cytosol)
   Genes: WP_055985644.1

12. Triose-phosphate isomerase, EC 5.3.1.1
   Dihydroxyacetone phosphate <-> Glyceraldehyde 3-phosphate  (cytosol)
   Genes: WP_055983284.1 or WP_055985830.1

13. Glyceraldehyde-3-phosphate dehydrogenase, EC 1.2.1.12, 1.2.1.59
   Glyceraldehyde 3-phosphate + NAD+ + Phosphate <-> 3-Phospho-D-glyceroyl phosphate + H+ + NADH  (cytosol)
   Genes: WP_055979681.1 or WP_055984046.1

14. Glyceraldehyde-3-phosphate dehydrogenase (NAD(P)+) (phosphorylating), EC 1.2.1.13, 1.2.1.59
   3-Phospho-D-glyceroyl phosphate + H+ + NADPH -> Glyceraldehyde 3-phosphate + NADP+ + Phosphate  (cytosol)
   Genes: WP_055979681.1 or WP_055980371.1

15. Phosphoglycerate kinase, EC 2.7.2.3
   3-Phospho-D-glycerate + ATP <-> 3-Phospho-D-glyceroyl phosphate + ADP  (cytosol)
   Genes: WP_055985830.1

16. Fructose-bisphosphatase, EC 3.1.3.11
   D-Fructose 1,6-bisphosphate + H2O -> D-Fructose 6-phosphate + Phosphate  (cytosol)
   Genes: WP_055988129.1

17. Glycine-cleavage complex, EC 1.8.1.4
   Dihydrolipolprotein H2S2X + NAD+ -> H+ + Lipoylprotein S2X + NADH  (cytosol)
   Genes: WP_055980908.1 or WP_055987835.1

18. Glucose-1-phosphate adenylyltransferase, EC 2.7.7.27
   ATP + D-Glucose 1-phosphate + H+ -> ADPglucose + Diphosphate  (cytosol)
   Genes: WP_055987339.1

19. Glucokinase
   ATP + D-Glucose -> ADP + Beta D glucose 6 phosphate + H+  (cytosol)
   Genes: WP_055983242.1

20. Phosphoglycerate mutase, EC 5.4.2.1, 5.4.2.11, 5.4.2.12
   D-Glycerate 2-phosphate <-> 3-Phospho-D-glycerate  (cytosol)
   Genes: WP_055978754.1 or WP_055982248.1

21. 1,4-alpha-glucan branching enzyme (glycogen -> bglycogen), EC 2.4.1.18
   Glycogen C6H10O5 -> Branching glycogen  (cytosol)
   Genes: WP_055987343.1

22. Glycogen debranching enzyme (bglycogen -> glycogen), EC 2.4.1.18
   Branching glycogen -> Glycogen C6H10O5  (cytosol)

Genes: WP_055988292.1, WP_055987466.1, WP_055985644.1, WP_055988129.1, WP_055978935.1, WP_055987742.1, WP_055979681.1, WP_055984046.1, WP_055980371.1, WP_055980908.1, WP_055987835.1, WP_055987343.1, WP_055987339.1, WP_055983242.1, WP_055986109.1, WP_055980469.1, WP_055978673.1, WP_055984472.1, WP_055987868.1, WP_055984050.1, WP_055986420.1, WP_055985830.1, WP_055978754.1, WP_055982248.1, WP_055981629.1, WP_055981637.1, WP_055983284.1